A KEGG organism pathway
Organism: Pseudomonas sp. NBB (Prokaryotes > Bacteria > other Gammaproteobacteria > Pseudomonas)
Derived from the reference map by orthology, which does not show that the pathway is active here.
Only part of this genome's gene assignments is listed here.

[Reactions]
* Enzyme N6-(dihydrolipoyl)lysine => Enzyme N6-(lipoyl)lysine. Enzyme N6-(dihydrolipoyl)lysine + NAD+ <=> Enzyme N6-(lipoyl)lysine + NADH + H+ (R07618, EC 1.8.1.4). Catalysed by dihydrolipoyl dehydrogenase: lpdA (NY023_18835), lpdA (NY023_19990), lpdA (NY023_27260).
* L-Leucine <=> 4-Methyl-2-oxopentanoate. L-Leucine + H2O + NAD+ <=> 4-Methyl-2-oxopentanoate + Ammonia + NADH + H+ (R01088, EC 1.4.1.9). Catalysed by leucine dehydrogenase: NY023_23290.
* (S)-2-Methylbutanoyl-CoA => 2-Methylbut-2-enoyl-CoA. (S)-2-Methylbutanoyl-CoA + Acceptor <=> 2-Methylbut-2-enoyl-CoA + Reduced acceptor (R03172, EC 1.3.8.1). Catalysed by butyryl-CoA dehydrogenase: NY023_09550.
* 2-Methylbut-2-enoyl-CoA => (2S,3S)-3-Hydroxy-2-methylbutanoyl-CoA. (2S,3S)-3-Hydroxy-2-methylbutanoyl-CoA <=> 2-Methylbut-2-enoyl-CoA + H2O (R04204, EC 4.2.1.17). Catalysed by 3-hydroxyacyl-CoA dehydrogenase / enoyl-CoA hydratase / 3-hydroxybutyryl-CoA epimerase / enoyl-CoA isomerase: fadB (NY023_08880).
* (2S,3S)-3-Hydroxy-2-methylbutanoyl-CoA <=> 2-Methylacetoacetyl-CoA. (2S,3S)-3-Hydroxy-2-methylbutanoyl-CoA + NAD+ <=> 2-Methylacetoacetyl-CoA + NADH + H+ (R04203, EC 1.1.1.35). Catalysed by 3-hydroxyacyl-CoA dehydrogenase / enoyl-CoA hydratase / 3-hydroxybutyryl-CoA epimerase / enoyl-CoA isomerase: fadB.
* 2-Methylacetoacetyl-CoA => Propanoyl-CoA + Acetyl-CoA. Propanoyl-CoA + Acetyl-CoA <=> CoA + 2-Methylacetoacetyl-CoA (R00927, EC 2.3.1.16). Catalysed by acetyl-CoA acyltransferase: fadA (NY023_08885).
* Acetyl-CoA <=> Acetoacetyl-CoA. 2 Acetyl-CoA <=> CoA + Acetoacetyl-CoA (R00238, EC 2.3.1.16). Catalysed by acetyl-CoA acyltransferase: fadA.
* 2-Methylpropanoyl-CoA => 2-Methylprop-2-enoyl-CoA. 2-Methylpropanoyl-CoA + Acceptor <=> 2-Methylprop-2-enoyl-CoA + Reduced acceptor (R02661, EC 1.3.8.1). Catalysed by butyryl-CoA dehydrogenase: NY023_09550.
* 2-Methylprop-2-enoyl-CoA => (S)-3-Hydroxyisobutyryl-CoA. 2-Methylprop-2-enoyl-CoA + H2O <=> (S)-3-Hydroxyisobutyryl-CoA (R04224, EC 4.2.1.17). Catalysed by 3-hydroxyacyl-CoA dehydrogenase / enoyl-CoA hydratase / 3-hydroxybutyryl-CoA epimerase / enoyl-CoA isomerase: fadB.
* (S)-3-Hydroxyisobutyrate <=> (S)-Methylmalonate semialdehyde. (S)-3-Hydroxyisobutyrate + NAD+ <=> (S)-Methylmalonate semialdehyde + NADH + H+ (R05066, EC 1.1.1.31). Catalysed by 3-hydroxyisobutyrate dehydrogenase: mmsB (NY023_23635).
* 3-Methylcrotonyl-CoA <=> 3-Hydroxyisovaleryl-CoA. 3-Hydroxyisovaleryl-CoA <=> 3-Methylcrotonyl-CoA + H2O (R04137, EC 4.2.1.17). Catalysed by 3-hydroxyacyl-CoA dehydrogenase / enoyl-CoA hydratase / 3-hydroxybutyryl-CoA epimerase / enoyl-CoA isomerase: fadB.
* L-Valine <=> 3-Methyl-2-oxobutanoic acid. L-Valine + H2O + NAD+ <=> 3-Methyl-2-oxobutanoic acid + Ammonia + NADH + H+ (R01434, EC 1.4.1.9). Catalysed by leucine dehydrogenase: NY023_23290.

Name of this pathway: Valine, leucine and isoleucine degradation - Pseudomonas sp. NBB
KEGG pathway psnd00280
Class: Metabolism > Amino acid metabolism

[Modules complete in this genome]
* Leucine degradation, leucine => acetoacetate + acetyl-CoA (M00036)
